One subsystem of Tepidimicrobiaceae_MAG_04_testmultiplegenomes (TheMEMOLab/SalmonMicrobialGenomeAtlas_SMGA), a genome-scale metabolic model of an organism or community that the file does not name: 5 reactions and 6 genes.

1. N-acetylglutamate synthase, EC 2.3.1.1
   Acetyl-CoA + L-glutamate -> N-acetyl-L-glutamate(2-) + CoA + H+  (cytosol)
   Genes: Tepidimicrobiaceae_MAG_04__testmultiplegenomes.RAST.CDS.448 or Tepidimicrobiaceae_MAG_04__testmultiplegenomes.RAST.CDS.444

2. Acetylornithine deacetylase, reversible
   N(2)-acetyl-L-ornithine + H2O <-> Acetate + Ornithine  (cytosol)
   Genes: Tepidimicrobiaceae_MAG_04__testmultiplegenomes.RAST.CDS.1698

3. Arginase, EC 3.5.3.1
   L-arginine + H2O -> Ornithine + Urea  (cytosol)
   Genes: Tepidimicrobiaceae_MAG_04__testmultiplegenomes.RAST.CDS.940

4. L-Glutamate 5-Semialdehyde Dehydratase (Spontaneous)
   L-Glutamate 5-semialdehyde -> 1-Pyrroline-5-carboxylate + H2O + H+  (cytosol)

5. Spermidine Synthase, EC 2.5.1.16
   S-Adenosylmethioninamine + Putrescine -> 5-Methylthioadenosine + H+ + Spermidine  (cytosol)
   Genes: Tepidimicrobiaceae_MAG_04__testmultiplegenomes.RAST.CDS.1460 or Tepidimicrobiaceae_MAG_04__testmultiplegenomes.RAST.CDS.1418

Subsystem: Urea cycle